Riboflavin metabolism in Bifidobacterium dentium
Subsystem of 1689.18 (emmamglass/PATHGENN), a genome-scale metabolic model of Bifidobacterium dentium. It holds 6 reactions and 7 genes.
The model file names no subsystems; reactions are grouped by the subsystem or pathway that their identifiers have in BiGG, VMH, KEGG or MetaCyc, so a group may be only a fragment of its pathway.
The model names genes by KEGG entries, such as plut:EI981_15380. These are probably homologs, not this organism's own genes.

1. 5-amino-6-(5-phosphoribitylamino)uracil phosphatase, EC 3.1.3.-, 3.1.3.104
   5-Amino-6--5-phosphoribitylaminouracil + H2O -> 4--1-D-Ribitylamino-5-aminouracil + Phosphate  (cytosol)
   Genes: plut:EI981_15380 or erm:EYR00_04730 or palh:B1H58_01480 or mcak:MCCS_08180

2. 2,5-Diamino-6-(5-Phospho-D-Ribitylamino)Pyrimidin-4(3H)-One:Nad+ 1'-Oxidoreductase, EC 1.1.1.302
   2,5-Diamino-6-(5'-phosphoribosylamino)-4-pyrimidineone + NADH + H+ <-> 2,5-diamino-6-ribitylamino-4(3H)-pyrimidinone 5'-phosphate + NAD  (cytosol)
   Genes: ruj:E5Z56_10100

3. 2,5-Diamino-6-(5-Phospho-D-Ribitylamino)Pyrimidin-4(3H)-One:Nadp+ 1'-Oxidoreductase, EC 1.1.1.302
   NADPH + H+ + 2,5-Diamino-6-(5'-phosphoribosylamino)-4-pyrimidineone <-> NADP + 2,5-diamino-6-ribitylamino-4(3H)-pyrimidinone 5'-phosphate  (cytosol)
   Genes: ruj:E5Z56_10100

4. ATP:riboflavin 5'-phosphotransferase, EC 2.7.1.26
   Riboflavin + ATP <-> ADP + FMN  (cytosol)
   Genes: sbr:SY1_23010 or bde:BDP_0468

5. ATP:FMN adenylyltransferase, EC 2.7.7.2
   ATP + FMN -> PPi + FAD  (cytosol)
   Genes: sbr:SY1_23010 or bde:BDP_0468

6. Fmn Hydrolase, EC 3.1.3.-, 3.1.3.102, 3.1.3.2
   H2O + FMN -> Phosphate + H+ + Riboflavin  (cytosol)
   Genes: erm:EYR00_04730 or palh:B1H58_01480